Cardiolipin Biosynthesis CL(i-12:0/i-17:0/i-24:0/i-12:0) (SMP0052989, PW053897)

Organism: Homo sapiens
Category: Disease

Summary
Cardiolipin (CL) is an important component of the inner mitochondrial membrane where it constitutes about 20% of the total lipid composition. It is essential for the optimal function of numerous enzymes that are involved in mitochondrial energy metabolism. (Wikipedia) Cardiolipin biosynthesis occurs mainly in the mitochondria, but there also exists an alternative synthesis route for CDP-diacylglycerol that takes place in the endoplasmic reticulum. This second route may supplement this pathway. All membrane-localized enzymes are coloured dark green in the image. First, dihydroxyacetone phosphate (or glycerone phosphate) from glycolysis is used by the cytosolic enzyme glycerol-3-phosphate dehydrogenase [NAD(+)] to synthesize sn-glycerol 3-phosphate. Second, the mitochondrial outer membrane enzyme glycerol-3-phosphate acyltransferase esterifies an acyl-group to the sn-1 position of sn-glycerol 3-phosphate to form 1-acyl-sn-glycerol 3-phosphate (lysophosphatidic acid or LPA). Third, the enzyme 1-acyl-sn-glycerol-3-phosphate acyltransferase converts LPA into phosphatidic acid (PA or 1,2-diacyl-sn-glycerol 3-phosphate) by esterifying an acyl-group to the sn-2 position of the glycerol backbone. PA is then transferred to the inner mitochondrial membrane to continue cardiolipin synthesis. Fourth, magnesium-dependent phosphatidate cytidylyltransferase catalyzes the conversion of PA into CDP-diacylglycerol. Fifth, CDP-diacylglycerol--glycerol-3-phosphate 3-phosphatidyltransferase synthesizes phosphatidylglycerophosphate (PGP). Sixth, phosphatidylglycerophosphatase and protein-tyrosine phosphatase dephosphorylates PGP to form phosphatidylglycerol (PG). Last, cardiolipin synthase catalyzes the synthesis of cardiolipin by transferring a phosphatidyl group from a second CDP-diacylglycerol to PG. It requires a divalent metal cation cofactor. Newly synthesized cardiolipins undergo remodeling, a process carried out by the enzyme tafazzin. A mutated tafazzin gene disrupts this post-synthetic remodeling and causes Barth syndrome (BTHS), an X-linked human disease (PMID: 16973164). BTHS patients seem to lack acyl specificity and consequently, many potential cardiolipin species can exist (PMID: 16226238).

Steps
1. NADH + Dihydroxyacetone phosphate + Hydrogen Ion => NAD + Glycerol 3-phosphate; enzyme: Glycerol-3-phosphate dehydrogenase [NAD(+)], cytoplasmic (GPD1)
2. Isododecanoyl-CoA + Glycerol 3-phosphate => Coenzyme A + LPA(i-12:0/0:0); enzyme: Glycerol-3-phosphate acyltransferase 1, mitochondrial (GPAM)
3. LPA(i-12:0/0:0) + Isoheptadecanoyl-CoA => Coenzyme A + PA(i-12:0/i-17:0); enzyme: 1-acyl-sn-glycerol-3-phosphate acyltransferase epsilon (AGPAT5)
4. Cytidine triphosphate + PA(i-12:0/i-17:0) => CDP-DG(i-12:0/i-17:0) + Pyrophosphate; enzyme: Phosphatidate cytidylyltransferase 2 (CDS2); EC 2.7.7.41
5. CDP-DG(i-12:0/i-17:0) + Glycerol 3-phosphate => Cytidine monophosphate + PGP(i-12:0/i-17:0); enzyme: CDP-diacylglycerol--glycerol-3-phosphate 3-phosphatidyltransferase, mitochondrial (PGS1); EC 2.7.8.5
6. PGP(i-12:0/i-17:0) + Water => PG(i-12:0/i-17:0) + Phosphate; enzyme: Phosphatidylglycerophosphatase and protein-tyrosine phosphatase 1 (PTPMT1)
7. PG(i-12:0/i-17:0) + CDP-DG(i-24:0/i-12:0) => Cytidine monophosphate + CL(i-12:0/i-17:0/i-24:0/i-12:0); enzyme: Cardiolipin synthase (CRLS1)

Linked pathways
Glycolysis via Dihydroxyacetone phosphate

Proteins
Phosphatidate cytidylyltransferase 2 (CDS2, O95674); Cardiolipin synthase (CRLS1, Q9UJA2); CDP-diacylglycerol--glycerol-3-phosphate 3-phosphatidyltransferase, mitochondrial (PGS1, Q32NB8); Glycerol-3-phosphate acyltransferase 1, mitochondrial (GPAM, Q9HCL2); Glycerol-3-phosphate dehydrogenase [NAD(+)], cytoplasmic (GPD1, P21695); Phosphatidylglycerophosphatase and protein-tyrosine phosphatase 1 (PTPMT1, Q8WUK0); 1-acyl-sn-glycerol-3-phosphate acyltransferase epsilon (AGPAT5, Q9NUQ2)

Metabolites
CDP-DG(i-12:0/i-17:0); CDP-DG(i-24:0/i-12:0); CL(i-12:0/i-17:0/i-24:0/i-12:0); Coenzyme A; Cytidine monophosphate; Cytidine triphosphate; Dihydroxyacetone phosphate; Glycerol 3-phosphate; Hydrogen Ion; Isododecanoyl-CoA; Isoheptadecanoyl-CoA; LPA(i-12:0/0:0); NAD; NADH; PA(i-12:0/i-17:0); PG(i-12:0/i-17:0); PGP(i-12:0/i-17:0); Phosphate; Pyrophosphate; Water

References
PMID 16678169, PMID 21173190, PMID 22409430, PMID 18238778, PMID 16460752, PMID 24549054, PMID 7772607, PMID 14702039, PMID 17974005